A KEGG organism pathway
Organism: Chlamydia pneumoniae CWL029 (Prokaryotes > Bacteria > Chlamydiota > Chlamydia)
Projected from a reference pathway through KEGG orthologs, so not all of it need apply to this organism.

## Reactions
L-Glutamine => D-Glucosamine 6-phosphate. L-Glutamine + D-Fructose 6-phosphate <=> L-Glutamate + D-Glucosamine 6-phosphate (R00768, EC 2.6.1.16). Catalysed by glutamine---fructose-6-phosphate transaminase (isomerizing): glmS (CPn_0968).
L-Aspartate <=> Oxaloacetate. L-Aspartate + 2-Oxoglutarate <=> Oxaloacetate + L-Glutamate (R00355, EC 2.6.1.1). Catalysed by aspartate aminotransferase: tyrB (CPn_0740).

## Compounds on the reference map, across all species
Ammonia; Pyruvate; L-Glutamate; 2-Oxoglutarate; Oxaloacetate; L-Alanine; Succinate; L-Aspartate; L-Glutamine; Fumarate; L-Asparagine; Citrate; Carbamoyl phosphate; Succinate semialdehyde; 4-Aminobutanoate; D-Glucosamine 6-phosphate; D-Aspartate; N-Carbamoyl-L-aspartate; 2-Oxoglutaramate; N-Acetyl-L-aspartate; 2-Oxosuccinamate; 5-Phosphoribosylamine; N-(L-Arginino)succinate; N6-(1,2-Dicarboxyethyl)-AMP; (S)-1-Pyrroline-5-carboxylate; N-Acetylaspartylglutamate; beta-Citryl-L-glutamate; N-Acetylaspartylglutamylglutamate

This pathway is Alanine, aspartate and glutamate metabolism - Chlamydia pneumoniae CWL029.
KEGG pathway cpn00250
Class: Metabolism > Amino acid metabolism
